AGORA2 Bradyrhizobium yuanmingense CCBAU 05623: Urea cycle
Organism: Bradyrhizobium yuanmingense CCBAU 05623
7 reactions and 8 genes.

- Acetyl-CoA + L-glutamate -> N-acetyl-L-glutamate(2-) + Coenzyme A + proton in the cytosol. N-acetylglutamate synthase (EC 2.3.1.1), encoded by IC58_RS25295.
- N(2)-acetyl-L-ornithine + Water <-> Acetate + Ornithine in the cytosol. Acetylornithine deacetylase, reversible (EC 3.5.1.14, 3.5.1.16), encoded by IC58_RS23440 or IC58_RS21890 or IC58_RS01135.
- Carbamoyl phosphate + Ornithine <-> L-citrulline + proton + hydrogenphosphate in the cytosol. ornithine carbamoyltransferase (EC 2.1.3.3), encoded by IC58_RS25885.
- proton + Ornithine -> Carbon dioxide + Putrescine in the cytosol. Ornithine Decarboxylase (EC 4.1.1.17), encoded by IC58_RS04375.
- S-Adenosylmethioninamine + Putrescine -> 5-Methylthioadenosine + proton + Spermidine in the cytosol. Spermidine Synthase (EC 2.5.1.16), encoded by IC58_RS27785.
- 2-acetamido-5-oxopentanoate + Nicotinamide adenine dinucleotide phosphate + hydrogenphosphate <-> N-acetyl-L-gamma-glutamyl phosphate(3-) + proton + Nicotinamide adenine dinucleotide phosphate - reduced in the cytosol. N-acetyl-g-glutamyl-phosphate reductase (EC 1.2.1.38), encoded by IC58_RS00305.
- L-Glutamate 5-semialdehyde -> 1-Pyrroline-5-carboxylate + Water + proton in the cytosol. L-Glutamate 5-Semialdehyde Dehydratase (Spontaneous), no gene assigned.